Pyruvate metabolism in Lactiplantibacillus xiangfangensis
Subsystem of Lactobacillus xiangfangensis strain LMG 26013 (Tjmoutinho/Lactobacillus), a genome-scale metabolic model of Lactiplantibacillus xiangfangensis. It holds 10 reactions and 16 genes.
The model file names no subsystems; reactions are grouped by the subsystem or pathway that their identifiers have in BiGG, VMH, KEGG or MetaCyc, so a group may be only a fragment of its pathway.

1. (R)-Lactate:ferricytochrome-c 2-oxidoreductase (rxn00146_c), EC 1.1.2.4
   2 Cytochrome c3+ + D-Lactate <=> Pyruvate + 2 H+ + 2 Cytochrome c2+  (cytosol)
   Genes: 942150_._3_._peg_._140 or 942150_._3_._peg_._832

2. Pyruvate:oxygen 2-oxidoreductase (phosphorylating) (rxn00152_c), EC 1.2.3.3
   O2 + Phosphate + Pyruvate + H+ => CO2 + H2O2 + Acetylphosphate  (cytosol)
   Genes: 942150_._3_._peg_._1293

3. ATP:pyruvate,water phosphotransferase (rxn00147_c), EC 2.7.9.2
   H2O + ATP + Pyruvate => Phosphate + AMP + Phosphoenolpyruvate + 3 H+  (cytosol)
   Genes: 942150_._3_._peg_._2324

4. (R)-Lactate:NAD+ oxidoreductase (rxn00500_c), EC 1.1.1.28
   NAD + D-Lactate <=> NADH + Pyruvate + H+  (cytosol)
   Genes: (942150_._3_._peg_._140 or 942150_._3_._peg_._832) or (942150_._3_._peg_._140 or 942150_._3_._peg_._832)

5. (S)-Lactate:ferricytochrome-c 2-oxidoreductase (rxn00145_c), EC 1.1.2.3
   2 Cytochrome c3+ + L-Lactate <=> Pyruvate + 2 H+ + 2 Cytochrome c2+  (cytosol)
   Genes: 942150_._3_._peg_._1026 or 942150_._3_._peg_._1464 or 942150_._3_._peg_._2200 or 942150_._3_._peg_._2434 or 942150_._3_._peg_._2773 or 942150_._3_._peg_._2875

6. Acetyl-CoA:formate C-acetyltransferase (rxn00157_c), EC 2.3.1.54
   Acetyl-CoA + Formate <=> CoA + Pyruvate  (cytosol)
   Genes: 942150_._3_._peg_._1666 or 942150_._3_._peg_._1667

7. oxaloacetate carboxy-lyase (pyruvate-forming) (rxn00162_c), EC 1.1.1.38, 1.1.1.40, 4.1.1.112
   Oxaloacetate + H+ => CO2 + Pyruvate  (cytosol)
   Genes: 942150_._3_._peg_._593

8. (S)-malate:NAD+ oxidoreductase (decarboxylating) (rxn00159_c), EC 1.1.1.38, 1.1.1.39
   NAD + L-Malate => NADH + CO2 + Pyruvate  (cytosol)
   Genes: 942150_._3_._peg_._2417

9. (S)-Malate:NADP+ oxidoreductase(oxaloacetate-decarboxylating) (rxn00161_c), EC 1.1.1.40
   NADP + L-Malate => NADPH + CO2 + Pyruvate  (cytosol)
   Genes: 942150_._3_._peg_._2431

10. (S)-lactate acetaldehyde-lyase (formate-forming) (rxn00542_c), EC 4.1.2.36
   L-Lactate <=> Formate + Acetaldehyde  (cytosol)
   Genes: 942150_._3_._peg_._2331